One subsystem of AGORA2 Salmonella enterica subsp enterica serovar Enteritidis str 629163, a genome-scale metabolic model of Salmonella enterica subsp enterica serovar Enteritidis str 629163, version 2.01: 3 reactions and 3 genes.

- p-Hydroxyphenylethanolamine <-> (4-hydroxyphenyl)acetaldehyde + Ammonium in the cytosol. Octopamine hydro-lyase (deaminating), encoded by WP_001530644.1 or SEEE9163_RS39725.
- FAD + H2O + trimethylamine -> FADH2 + H+ + Trimethylamine N-oxide in the cytosol. NADH:trimethylamine-N-oxide oxidoreductase, irreversible, encoded by SEEE9163_RS37280.
- 2 H+ + NADH + Trimethylamine N-oxide -> H2O + NAD+ + trimethylamine in the cytosol. NADH:trimethylamine-N-oxide oxidorductase, irreversible, encoded by SEEE9163_RS37280.

Subsystem: Primary amine metabolism